AGORA2 Enterococcus faecium E2297, a genome-scale metabolic model of Enterococcus faecium E2297: subsystems with one or two reactions

Benzoate degradation
1. 4-oxalocrotonate tautomerase (2HMCOXT), EC 5.3.2.6
   2-Hydroxymuconate ⇌ 4-Oxalocrotonate  (cytosol)
   Genes: OKG_RS12500
2. 4-carboxymuconolactone decarboxylase (CMLDC), EC 4.1.1.44
   2-Carboxy-2,5-dihydro-5-oxofuran-2-acetate + proton → 5-Oxo-4,5-dihydrofuran-2-acetate + Carbon dioxide  (cytosol)
   Genes: OKG_RS11715

Methane metabolism
1. 6-phospho-3-hexuloisomerase (6P3HXI), EC 5.3.1.27
   D-arabino-6-Phospho-hex-3-ulose ⇌ D-Fructose 6-phosphate  (cytosol)
   Genes: OKG_RS06580

Tryptophan metabolism
1. Acetyl Coenzyme A C-Acetyltransferase (ACACT1r), EC 2.3.1.9
   2 Acetyl-CoA ⇌ Acetoacetyl-CoA + Coenzyme A  (cytosol)
   Genes: OKG_RS10485 or OKG_RS10485

Butanoate metabolism
1. acetolactate decarboxylase (ACLDC), EC 4.1.1.5
   (S)-2-Acetolactate + proton → (R)-Acetoin + Carbon dioxide  (cytosol)
   Genes: OKG_RS11575
2. acetoin dehydrogenase complex (ACTNDH), EC 2.3.1.190
   (R)-Acetoin + Coenzyme A + Nicotinamide adenine dinucleotide ⇌ Acetaldehyde + Acetyl-CoA + proton + Nicotinamide adenine dinucleotide - reduced  (cytosol)

Phosphonate and phosphinate metabolism
1. 2 aminoethylphosphonate pyruvate transaminase (AEPPT), EC 2.6.1.37
   (2-Aminoethyl)phosphonate + Pyruvate → L-alanine + Phosphonoacetaldehyde  (cytosol)
   Genes: OKG_RS16425

Ascorbate and aldarate metabolism
1. L-ascorbate 6-phosphate lactonase (ASCBPL), EC 3.1.1.-
   L-ascorbate-6-phosphate + Water → 3-keto-L-gulonate-6-phosphate + proton  (cytosol)
   Genes: OKG_RS07610

Biotin metabolism
1. biotin-carboxyl-carrier-protein:carbon-dioxide ligase (ADP-forming) (BTNCLi)
   Holocarboxylase (biotin covalent bound to Lys residue of apoC) + ATP + Bicarbonate → ADP + Carboxybiotin-carboxyl-carrier protein + proton + hydrogenphosphate  (cytosol)
   Genes: OKG_RS12425 and unknown gene and OKG_RS15355 and OKG_RS12415

Heme synthesis
1. Coproporphyrinogen Oxidase (O2 Required) (CPPPGO), EC 1.3.3.3
   Coproporphyrinogen III + 2 proton + O2 → 2 Carbon dioxide + 2 Water + Protoporphyrinogen IX  (cytosol)
   Genes: OKG_RS16570

Nucleotide sugar metabolism
1. Glucose-1-Phosphate Thymidylyltransferase (G1PTT), EC 2.7.7.24
   dTTP + D-Glucose 1-phosphate + proton → dTDP-glucose(2-) + Diphosphate  (cytosol)
   Genes: OKG_RS12065
2. DTDPglucose 4, 6-Dehydratase (TDPGDH), EC 4.2.1.46
   dTDP-glucose(2-) → dTDP-4-dehydro-6-deoxy-alpha-D-glucose(2-) + Water  (cytosol)
   Genes: OKG_RS12075

Urea cycle
1. L-Glutamate 5-Semialdehyde Dehydratase (Spontaneous) (G5SADs)
   L-Glutamate 5-semialdehyde → 1-Pyrroline-5-carboxylate + Water + proton  (cytosol)
2. ornithine carbamoyltransferase (OCBT), EC 2.1.3.3
   Carbamoyl phosphate + Ornithine ⇌ L-citrulline + proton + hydrogenphosphate  (cytosol)
   Genes: 1138920.3.2222_21.peg

Heparan sulfate degradation
1. B-galactosidase (Lactulose) (GALASE_LACTL)
   Water + Lactulose → D-Fructose + D-Galactose  (cytosol)
   Genes: 1138920.3.2317_13.peg or 1138920.3.2318_14.peg

tRNA Charging
1. Glutamyl-tRNA synthetase (GLUTRS), EC 6.1.1.17
   ATP + L-glutamate + tRNA (Glu) → AMP + L-Glutamyl-tRNA(Glu) + Diphosphate  (cytosol)
   Genes: OKG_RS15920

Miscellaneous
1. Carboxylic Acid Dissociation (H2CO3D), EC 4.2.1.1
   Carbon dioxide + Water ⇌ proton + Bicarbonate  (cytosol)

Histidine metabolism
1. histidinol-phosphatase (HISTP), EC 3.1.3.15
   Water + L-Histidinol phosphate → L-Histidinol + hydrogenphosphate  (cytosol)
   Genes: 1138920.3.1428_11.peg or 1138920.3.3011_11.peg or 1138920.3.533_11.peg

Selenoamino acid metabolism
1. Cystathionine Gamma-Lyase (HMR_7137), EC 4.4.1.1
   Water + selenomethionine ⇌ 2-Oxobutanoate + Methaneselenol + Ammonium  (cytosol)
   Genes: 1138920.3.369.peg

Biosynthesis of siderophore group nonribosomal peptides
1. isochorismatase (ICHORT), EC 3.3.2.1
   Water + Isochorismate → 2,3-Dihydro-2,3-dihydroxybenzoate + Pyruvate  (cytosol)
   Genes: OKG_RS05430 or OKG_RS08355

Others
1. Malonate decarboxylase (MALDC), EC 4.1.1.89
   Malonate + proton → Acetate + Carbon dioxide  (cytosol)
   Genes: unknown genes and OKG_RS06190 and OKG_RS06200 and OKG_RS06185 and unknown gene and OKG_RS06195
2. Peptide-methionine thioredoxin-disulfide S-oxidoreductase (TRDOXOX)
   Water + Peptide-L-methionine + Oxidized thioredoxin ⇌ Peptide-L-methionine (R)-S-oxide + Reduced thioredoxin  (cytosol)
   Genes: OKG_RS13180

Aminophosphonate metabolism
1. phosphonoacetaldehyde hydrolase (PACTH), EC 3.11.1.1
   Water + Phosphonoacetaldehyde → Acetaldehyde + hydrogenphosphate  (cytosol)
   Genes: OKG_RS16415 or OKG_RS16420

Oxidative phosphorylation
1. Inorganic Diphosphatase (PPA), EC 3.6.1.1
   Water + Diphosphate → proton + 2 hydrogenphosphate  (cytosol)
   Genes: OKG_RS10125

Lipoate metabolism
1. RE1944 (RE1944C), EC 2.3.1.65
   ATP + Lipoate ⇌ lipoyl-AMP(1-) + Diphosphate  (cytosol)
   Genes: OKG_RS04340

Lipopolysaccharide biosynthesis
1. dTDP-4-dehydrorhamnose reductase, reversible (TDPDRRr), EC 1.1.1.133
   dTDP-4-dehydro-6-deoxy-L-mannose(2-) + proton + Nicotinamide adenine dinucleotide phosphate - reduced ⇌ dTDP-L-rhamnose + Nicotinamide adenine dinucleotide phosphate  (cytosol)
   Genes: OKG_RS12080

Sulfur metabolism
1. Thioredoxin reductase (EC 1.8.1.9) (TRDRr)
   proton + Nicotinamide adenine dinucleotide phosphate - reduced + Oxidized thioredoxin ⇌ Nicotinamide adenine dinucleotide phosphate + Reduced thioredoxin  (cytosol)
   Genes: OKG_RS15195 or OKG_RS17350

Unassigned
1. ATP:(R)-Glycerate 3-Phosphotransferase Ec:2.7.1.31 (r0339)
   ATP + D-glycerate → 3-Phospho-D-glycerate + ADP + proton  (cytosol)
   Genes: OKG_RS04850 or OKG_RS15430 or OKG_RS16935